Lreu_DSM200016 (Lactobacillus_reuteri_MM41A_GEM): tRNA charging
Organism: Limosilactobacillus reuteri
19 reactions and 24 genes.
The model file names no subsystems; reactions are grouped by the subsystem or pathway that their identifiers have in BiGG, VMH, KEGG or MetaCyc, so a group may be only a fragment of its pathway.

- L-Alanine + ATP + TRNA(Ala) -> L-Alanyl-tRNA(Ala) + AMP + H+ + Diphosphate in the cytosol. Alanyl tRNA synthetase (EC 6.1.1.7), encoded by LREU_RS02775.
- L-Arginine + ATP + TRNA(Arg) -> AMP + L-Arginyl-tRNA(Arg) + H+ + Diphosphate in the cytosol. Arginyl tRNA synthetase (EC 6.1.1.19), encoded by LREU_RS06645.
- L-Asparagine + ATP + TRNA Asn C10H17O10PR2 -> AMP + L-Asparaginyl-tRNA(Asn) + H+ + Diphosphate in the cytosol. Asparaginyl tRNA synthetase (EC 6.1.1.22), encoded by LREU_RS09810 or lp_0956_missing.
- L-Aspartate + ATP + TRNA(Asp) -> AMP + L-Aspartyl-tRNA(Asp) + H+ + Diphosphate in the cytosol. Aspartyl tRNA synthetase (EC 6.1.1.12, 6.1.1.23), encoded by LREU_RS03890.
- ATP + L-Cysteine + TRNA(Cys) -> AMP + L-Cysteinyl-tRNA(Cys) + H+ + Diphosphate in the cytosol. Cysteinyl tRNA synthetase (EC 6.1.1.15, 6.1.1.16), encoded by LREU_RS01590.
- ATP + Glycine + TRNA(Gly) -> AMP + Glycyl-tRNA(Gly) + H+ + Diphosphate in the cytosol. Glycyl tRNA synthetase (EC 6.1.1.14), encoded by LREU_RS03975 and LREU_RS03970.
- ATP + L-Histidine + TRNA(His) -> AMP + H+ + L-Histidyl-tRNA(His) + Diphosphate in the cytosol. Histidyl tRNA synthetase (EC 6.1.1.21), encoded by lp_2561_missing or LREU_RS09620.
- ATP + L-Isoleucine + TRNA(Ile) -> AMP + H+ + L-Isoleucyl-tRNA(Ile) + Diphosphate in the cytosol. Isoleucyl tRNA synthetase (EC 6.1.1.5), encoded by LREU_RS03245.
- ATP + L-Leucine + TRNA(Leu) -> AMP + H+ + L-Leucyl-tRNA(Leu) + Diphosphate in the cytosol. Leucyl tRNA synthetase (EC 6.1.1.4), encoded by LREU_RS06780.
- ATP + L-Lysine + TRNA(Lys) -> AMP + H+ + L-Lysine-tRNA (Lys) + Diphosphate in the cytosol. Lysyl tRNA synthetase (EC 6.1.1.6), encoded by LREU_RS01385.
- ATP + L-Methionine + TRNA(Met) -> AMP + H+ + L-Methionyl-tRNA (Met) + Diphosphate in the cytosol. Methionyl tRNA synthetase (EC 6.1.1.10), encoded by LREU_RS01080.
- 10-Formyltetrahydrofolate + L-Methionyl-tRNA (Met) -> N-Formylmethionyl-tRNA + 5,6,7,8-Tetrahydrofolate in the cytosol. Methionyl tRNA formyltransferase (EC 2.1.2.9), encoded by LREU_RS06150.
- ATP + L-Phenylalanine + TRNA(Phe) -> AMP + H+ + L-Phenylalanyl-tRNA(Phe) + Diphosphate in the cytosol. Phenylalanyl tRNA synthetase (EC 6.1.1.20), encoded by LREU_RS06385 and LREU_RS06380.
- ATP + L-Proline + TRNA(Pro) -> AMP + H+ + Diphosphate + L-Prolyl-tRNA(Pro) in the cytosol. Prolyl tRNA synthetase (EC 6.1.1.15), encoded by LREU_RS03725.
- ATP + L-Serine + TRNA(Ser) -> AMP + H+ + Diphosphate + L-Seryl-tRNA(Ser) in the cytosol. Seryl tRNA synthetase (EC 6.1.1.11), encoded by LREU_RS00495 or lp_0501_missing.
- ATP + L-Threonine + TRNA(Thr) -> AMP + H+ + Diphosphate + L-Threonyl-tRNA(Thr) in the cytosol. Threonyl tRNA synthetase (EC 6.1.1.3), encoded by LREU_RS09695.
- ATP + TRNA(Trp) + L-Tryptophan -> AMP + H+ + Diphosphate + L-Tryptophanyl-tRNA(Trp) in the cytosol. Tryptophanyl tRNA synthetase (EC 6.1.1.2), encoded by LREU_RS01050.
- ATP + TRNA(Tyr) + L-Tyrosine -> AMP + H+ + Diphosphate + L-Tyrosyl-tRNA(Tyr) in the cytosol. Tyrosyl tRNA synthetase (EC 6.1.1.1), encoded by LREU_RS00745.
- ATP + TRNA(Val) + L-Valine -> AMP + H+ + Diphosphate + L-Valyl-tRNA(Val) in the cytosol. Valyl tRNA synthetase (EC 6.1.1.9), encoded by LREU_RS02630.

Genes: LREU_RS02775, LREU_RS06645, LREU_RS09810, lp_0956_missing, LREU_RS03890, LREU_RS01590, LREU_RS06150, LREU_RS03975, LREU_RS03970, lp_2561_missing, LREU_RS09620, LREU_RS03245, LREU_RS06780, LREU_RS01385, LREU_RS01080, LREU_RS06385, LREU_RS06380, LREU_RS03725, LREU_RS00495, lp_0501_missing, LREU_RS09695, LREU_RS01050, LREU_RS00745, LREU_RS02630